Cardiolipin Biosynthesis CL(i-14:0/15:0/i-17:0/19:0) (SMP0312334)

Organism: Mus musculus
Category: Metabolite Pathway / Metabolic

Summary
Cardiolipin (CL) is an important component of the inner mitochondrial membrane where it constitutes about 20% of the total lipid composition. It is essential for the optimal function of numerous enzymes that are involved in mitochondrial energy metabolism (Wikipedia). Cardiolipin biosynthesis occurs mainly in the mitochondria, but there also exists an alternative synthesis route for CDP-diacylglycerol that takes place in the endoplasmic reticulum. This second route may supplement this pathway. All membrane-localized enzymes are coloured dark green in the image. First, dihydroxyacetone phosphate (or glycerone phosphate) from glycolysis is used by the cytosolic enzyme glycerol-3-phosphate dehydrogenase [NAD(+)] to synthesize sn-glycerol 3-phosphate. Second, the mitochondrial outer membrane enzyme glycerol-3-phosphate acyltransferase esterifies an acyl-group to the sn-1 position of sn-glycerol 3-phosphate to form 1-acyl-sn-glycerol 3-phosphate (lysophosphatidic acid or LPA). Third, the enzyme 1-acyl-sn-glycerol-3-phosphate acyltransferase converts LPA into phosphatidic acid (PA or 1,2-diacyl-sn-glycerol 3-phosphate) by esterifying an acyl-group to the sn-2 position of the glycerol backbone. PA is then transferred to the inner mitochondrial membrane to continue cardiolipin synthesis. Fourth, magnesium-dependent phosphatidate cytidylyltransferase catalyzes the conversion of PA into CDP-diacylglycerol. Fifth, CDP-diacylglycerol--glycerol-3-phosphate 3-phosphatidyltransferase synthesizes phosphatidylglycerophosphate (PGP). Sixth, phosphatidylglycerophosphatase and protein-tyrosine phosphatase dephosphorylates PGP to form phosphatidylglycerol (PG). Last, cardiolipin synthase catalyzes the synthesis of cardiolipin by transferring a phosphatidyl group from a second CDP-diacylglycerol to PG. It requires a divalent metal cation cofactor.

Reactions among these elements
1. Dihydroxyacetone phosphate + NADH => Glycerol 3-phosphate + NAD; catalyst: Glycerol-3-phosphate dehydrogenase [NAD(+)], cytoplasmic (Gpd1)
2. Isotetradecanoyl-CoA + Glycerol 3-phosphate => Coenzyme A + LysoPA(i-14:0/0:0); catalyst: Glycerol-3-phosphate acyltransferase

Proteins
Glycerol-3-phosphate dehydrogenase [NAD(+)], cytoplasmic (Gpd1, P13707); Glycerol-3-phosphate dehydrogenase [NAD(+)], cytoplasmic (Gpd1, Q5DTS5); 1-Acyl-sn-glycerol-3-phosphate acyltransferase epsilon (Agpat5, Q9D1E8); 1-acyl-sn-glycerol-3-phosphate acyltransferase epsilon (Agpat5, Q8CGN6); Phosphatidate cytidylyltransferase 2 (Cds2, Q99L43); Phosphatidate cytidylyltransferase 2 (Cds2, Q6NSU1); CDP-diacylglycerol--glycerol-3-phosphate 3-phosphatidyltransferase, mitochondrial (Pgs1, Q8BHF7); CDP-diacylglycerol--glycerol-3-phosphate 3-phosphatidyltransferase, mitochondrial (Pgs1, Q8R4R7); Phosphatidylglycerophosphatase and protein-tyrosine phosphatase 1 (Ptpmt1, Q66GT5); Phosphatidylglycerophosphatase and protein-tyrosine phosphatase 1 (Ptpmt1, Q9D622); Glycerol-3-phosphate acyltransferase; Cardiolipin synthase

Genes in the diagram
Gpam, Crls1

Metabolites
Coenzyme A; Cytidine monophosphate; Cytidine triphosphate; Dihydroxyacetone phosphate; Glycerol 3-phosphate; Hydrogen Ion; Isotetradecanoyl-CoA; LysoPA(i-14:0/0:0); NAD; NADH; Pentadecanoyl-CoA; PG(16:0/16:0); Phosphate; Pyrophosphate; Water

References
PMID 3027100, PMID 3755721, PMID 3015943, PMID 1721057, PMID 16682971, PMID 16141072